A KEGG organism pathway
Organism: Brucella melitensis bv. 1 16M (Prokaryotes > Bacteria > Alphaproteobacteria > Brucella)
Derived from the reference map by orthology, which does not show that the pathway is active here.

Reaction sequence 1
Step 1: D-Fructose 6-phosphate => D-Glucosamine 6-phosphate. L-Glutamine + D-Fructose 6-phosphate <=> L-Glutamate + D-Glucosamine 6-phosphate (R00768, EC 2.6.1.16). Catalysed by glutamine---fructose-6-phosphate transaminase (isomerizing): BMEII0384, BMEII0685.
Step 2: D-Glucosamine 6-phosphate => alpha-D-Glucosamine 1-phosphate. alpha-D-Glucosamine 1-phosphate <=> D-Glucosamine 6-phosphate (R02060, EC 5.4.2.10). Catalysed by phosphoglucosamine mutase: BMEI0344.
Step 3: alpha-D-Glucosamine 1-phosphate => N-Acetyl-alpha-D-glucosamine 1-phosphate. Acetyl-CoA + alpha-D-Glucosamine 1-phosphate <=> CoA + N-Acetyl-alpha-D-glucosamine 1-phosphate (R05332, EC 2.3.1.157). Catalysed by bifunctional UDP-N-acetylglucosamine pyrophosphorylase / glucosamine-1-phosphate N-acetyltransferase: BMEII0684.
Step 4: N-Acetyl-alpha-D-glucosamine 1-phosphate => UDP-N-acetyl-alpha-D-glucosamine. UTP + N-Acetyl-alpha-D-glucosamine 1-phosphate <=> Diphosphate + UDP-N-acetyl-alpha-D-glucosamine (R00416, EC 2.7.7.23). Catalysed by bifunctional UDP-N-acetylglucosamine pyrophosphorylase / glucosamine-1-phosphate N-acetyltransferase: BMEII0684.
Step 5: UDP-N-acetyl-alpha-D-glucosamine => UDP-N-acetyl-3-(1-carboxyvinyl)-D-glucosamine. Phosphoenolpyruvate + UDP-N-acetyl-alpha-D-glucosamine <=> UDP-N-acetyl-3-(1-carboxyvinyl)-D-glucosamine + Orthophosphate (R00660, EC 2.5.1.7). Catalysed by UDP-N-acetylglucosamine 1-carboxyvinyltransferase: BMEI1666.
Step 6: UDP-N-acetyl-3-(1-carboxyvinyl)-D-glucosamine => UDP-N-acetylmuramate. UDP-N-acetylmuramate + NAD+ <=> UDP-N-acetyl-3-(1-carboxyvinyl)-D-glucosamine + NADH + H+ (R03191, EC 1.3.1.98). Catalysed by UDP-N-acetylmuramate dehydrogenase: BMEI0581. Alternatively: UDP-N-acetylmuramate + NADP+ <=> UDP-N-acetyl-3-(1-carboxyvinyl)-D-glucosamine + NADPH + H+ (R03192, EC 1.3.1.98). Catalysed by UDP-N-acetylmuramate dehydrogenase: BMEI0581.

Reaction sequence 2
Step 1: D-Fructose 6-phosphate <=> D-Mannose 6-phosphate. D-Mannose 6-phosphate <=> D-Fructose 6-phosphate (R00772, EC 5.3.1.8). Catalysed by mannose-1-phosphate guanylyltransferase / mannose-6-phosphate isomerase: BMEII0900; mannose-6-phosphate isomerase: BMEI1394.
Step 2: D-Mannose 6-phosphate <=> D-Mannose 1-phosphate (R01818, EC 5.4.2.8). Catalysed by phosphomannomutase: BMEI1396, BMEII0899.
Step 3: D-Mannose 1-phosphate => GDP-mannose. GTP + D-Mannose 1-phosphate <=> Diphosphate + GDP-mannose (R00885, EC 2.7.7.13). Catalysed by mannose-1-phosphate guanylyltransferase: BMEI1395; mannose-1-phosphate guanylyltransferase / mannose-6-phosphate isomerase: BMEII0900.
Step 4: GDP-mannose => GDP-4-dehydro-6-deoxy-D-mannose. GDP-mannose <=> GDP-4-dehydro-6-deoxy-D-mannose + H2O (R00888, EC 4.2.1.47). Catalysed by GDPmannose 4,6-dehydratase: BMEI1413, BMEII0848.
Step 5: GDP-4-dehydro-6-deoxy-D-mannose => GDP-4-amino-4,6-dideoxy-alpha-D-mannose. GDP-4-amino-4,6-dideoxy-alpha-D-mannose + 2-Oxoglutarate <=> GDP-4-dehydro-6-deoxy-D-mannose + L-Glutamate (R10460, EC 2.6.1.102). Catalysed by perosamine synthetase: BMEI1414.

Reaction sequence 3
Step 1: alpha-D-Glucose => alpha-D-Glucose 6-phosphate. ATP + alpha-D-Glucose <=> ADP + alpha-D-Glucose 6-phosphate (R01786, EC 2.7.1.2). Catalysed by glucokinase: BMEII0251.
Step 2: alpha-D-Glucose 6-phosphate => D-Glucose 1-phosphate. D-Glucose 1-phosphate <=> alpha-D-Glucose 6-phosphate (R00959, EC 5.4.2.2). Catalysed by phosphoglucomutase: BMEI1886.
Step 3: D-Glucose 1-phosphate => UDP-glucose. UTP + D-Glucose 1-phosphate <=> Diphosphate + UDP-glucose (R00289, EC 2.7.7.9). Catalysed by UTP--glucose-1-phosphate uridylyltransferase: BMEII0023.

Reaction sequence 4
Step 1: UDP-glucose => UDP-glucuronate. UDP-glucose + H2O + 2 NAD+ <=> UDP-glucuronate + 2 NADH + 2 H+ (R00286, EC 1.1.1.22). Catalysed by UDPglucose 6-dehydrogenase: BMEII0727.
Step 2: UDP-glucuronate => UDP-D-xylose. UDP-glucuronate <=> UDP-D-xylose + CO2 (R01384, EC 4.1.1.35). Catalysed by UDP-glucuronate decarboxylase: BMEII0731.
Step 3: UDP-D-xylose <=> UDP-L-arabinose. UDP-L-arabinose <=> UDP-D-xylose (R01473, EC 5.1.3.5). Catalysed by UDP-arabinose 4-epimerase: BMEII0730.

Reaction sequence 5 (genes listed for only part of it)
Step 1: D-Ribulose 5-phosphate => D-Arabinose 5-phosphate. D-Arabinose 5-phosphate <=> D-Ribulose 5-phosphate (R01530, EC 5.3.1.13). Catalysed by arabinose-5-phosphate isomerase: BMEII0021.
Step 2: D-Arabinose 5-phosphate => 3-Deoxy-D-manno-octulosonate 8-phosphate. 3-Deoxy-D-manno-octulosonate 8-phosphate + Orthophosphate <=> Phosphoenolpyruvate + D-Arabinose 5-phosphate + H2O (R03254, EC 2.5.1.55). Catalysed by 2-dehydro-3-deoxyphosphooctonate aldolase (KDO 8-P synthase): BMEI0850.
Step 3: 3-Deoxy-D-manno-octulosonate 8-phosphate => 3-Deoxy-D-manno-octulosonate. Reaction R03350. No gene is listed for this step.
Step 4: 3-Deoxy-D-manno-octulosonate => CMP-3-deoxy-D-manno-octulosonate. CTP + 3-Deoxy-D-manno-octulosonate <=> Diphosphate + CMP-3-deoxy-D-manno-octulosonate (R03351, EC 2.7.7.38). Catalysed by 3-deoxy-manno-octulosonate cytidylyltransferase (CMP-KDO synthetase): BMEI1904.

Reaction sequence 6 (genes listed for only part of it)
Step 1: 1,6-Anhydro-N-acetyl-beta-muramate => N-Acetylmuramic acid 6-phosphate. ATP + 1,6-Anhydro-N-acetyl-beta-muramate + H2O <=> ADP + N-Acetylmuramic acid 6-phosphate (R12755, EC 2.7.1.170). Catalysed by anhydro-N-acetylmuramic acid kinase: BMEI1046.
Step 2: N-Acetylmuramic acid 6-phosphate => N-Acetylmuramate. Reaction R11785. No gene is listed for this step.
Step 3: N-Acetylmuramate => N-Acetylmuramic acid alpha-1-phosphate. N-Acetylmuramate + ATP <=> N-Acetylmuramic acid alpha-1-phosphate + ADP (R11024, EC 2.7.1.221). Catalysed by N-acetylmuramate 1-kinase: BMEI2026.
Step 4: N-Acetylmuramic acid alpha-1-phosphate => UDP-N-acetylmuramate. N-Acetylmuramic acid alpha-1-phosphate + UTP <=> UDP-N-acetylmuramate + Diphosphate (R11025, EC 2.7.7.99). Catalysed by N-acetyl-alpha-D-muramate 1-phosphate uridylyltransferase: BMEI2025.

Reaction sequence 7 (genes listed for only part of it)
Step 1: D-Glucose 1-phosphate => dTDP-glucose. Reaction R02328. No gene is listed for this step.
Step 2: dTDP-glucose => dTDP-4-oxo-6-deoxy-D-glucose. dTDP-glucose <=> dTDP-4-oxo-6-deoxy-D-glucose + H2O (R06513, EC 4.2.1.46). Catalysed by dTDP-glucose 4,6-dehydratase: BMEII0440.
Step 3: dTDP-4-oxo-6-deoxy-D-glucose <=> dTDP-4-dehydro-beta-L-rhamnose (R06514, EC 5.1.3.13). Catalysed by dTDP-4-dehydrorhamnose 3,5-epimerase: BMEII0830.
Step 4: dTDP-4-dehydro-beta-L-rhamnose => dTDP-6-deoxy-beta-L-talose. Reaction R10190 or R02776. No gene is listed for this step.

Further reactions
D-Glucose 1-phosphate => CDP-glucose. CTP + D-Glucose 1-phosphate <=> Diphosphate + CDP-glucose (R00956, EC 2.7.7.33). Catalysed by glucose-1-phosphate cytidylyltransferase: BMEII0827.
UDP-2-acetamido-2-deoxy-alpha-D-ribo-hex-3-uluronate => UDP-2-acetamido-3-amino-2,3-dideoxy-alpha-D-glucuronate. UDP-2-acetamido-2-deoxy-alpha-D-ribo-hex-3-uluronate + L-Glutamate <=> UDP-2-acetamido-3-amino-2,3-dideoxy-alpha-D-glucuronate + 2-Oxoglutarate (R10141, EC 2.6.1.98). Catalysed by UDP-2-acetamido-2-deoxy-ribo-hexuluronate aminotransferase: BMEI0421.
GDP-4-amino-4,6-dideoxy-alpha-D-mannose => GDP-N-formyl-alpha-D-perosamine. 10-Formyltetrahydrofolate + GDP-4-amino-4,6-dideoxy-alpha-D-mannose <=> Tetrahydrofolate + GDP-N-formyl-alpha-D-perosamine (R12790, EC 2.1.2.14). Catalysed by GDP-perosamine N-formyltransferase: BMEI1418.
GDP-4-dehydro-6-deoxy-D-mannose => GDP-L-fucose. GDP-L-fucose + NADP+ <=> GDP-4-dehydro-6-deoxy-D-mannose + NADPH + H+ (R05692, EC 1.1.1.271). Catalysed by GDP-L-fucose synthase: BMEII0849, BMEII0850.
UDP-glucose <=> UDP-alpha-D-galactose (R00291, EC 5.1.3.2). Catalysed by UDP-glucose 4-epimerase: BMEI0921.
alpha-D-Glucose 6-phosphate <=> D-Fructose 6-phosphate (R13199, EC 5.3.1.9). Catalysed by glucose-6-phosphate isomerase: BMEI1636.
N-Acetyl-D-glucosamine => N-Acetyl-alpha-D-glucosamine 1-phosphate. N-Acetyl-D-glucosamine + ATP <=> N-Acetyl-alpha-D-glucosamine 1-phosphate + ADP (R08968, EC 2.7.1.162, 2.7.1.-). Catalysed by N-acetylmuramate 1-kinase: BMEI2026.
D-Fructose => D-Fructose 6-phosphate. ATP + D-Fructose <=> ADP + D-Fructose 6-phosphate (R00760, EC 2.7.1.4). Catalysed by fructokinase: BMEI1779, BMEI1833.

The pathway described above: Biosynthesis of nucleotide sugars - Brucella melitensis bv. 1 16M
KEGG pathway bme01250
Class: Pathway map

Modules complete in this genome
UDP-Glc biosynthesis, Glc => UDP-Glc (M00549)
UDP-GlcNAc biosynthesis, prokaryotes, Fru-6P => UDP-GlcNAc (M00909)
UDP-MurNAc biosynthesis, Fru-6P => UDP-MurNAc (M00995)
GDP-L-Fuc biosynthesis, GDP-Man => GDP-L-Fuc (M01016)
UDP-Xyl/L-Ara biosynthesis, UDP-Glc => UDP-Xyl => UDP-L-Ala (M00997)
GDP-D-Rha4NFormyl biosynthesis, GDP-Man => GDP-D-Rha4N => GDP-D-Rha4NFormyl (M01034)
GDP-D-Rha4N biosynthesis, Fru-6P => GDP-D-Rha4N (M01006)
GDP-Man biosynthesis, Fru-6P => GDP-Man (M01000)
